One subsystem of Generated from BioCyc Pathway/Genome Database (streppneumo/isp), a genome-scale metabolic model of an organism or community that the file does not name: 3 reactions.
The model file names no subsystems; reactions are grouped by the subsystem or pathway that their identifiers have in BiGG, VMH, KEGG or MetaCyc, so a group may be only a fragment of its pathway.

reaction | equation | compartment | EC | gene rule | PMID
Phenylpyruvate keto-enol-isomerase | 2-oxo-3-phenylpropanoate: C9H7O3 => enol-phenylpyruvate: C9H7O3 | CCO-CYTOSOL | - | - | -
L-Phenylalanine:2-oxoglutarate aminotransferase | 2-oxo-3-phenylpropanoate: C9H7O3 + L-glutamate: C5H8NO4 => L-phenylalanine: C9H11NO2 + 2-oxoglutarate: C5H4O5 | CCO-CYTOSOL | - | - | -
(3S)-3-hydroxyacyl-CoA hydro-lyase | 2,3-dehydroadipyl-CoA: C27H37N7O19P3S + H2O: H2O => 3-hydroxyadipyl-CoA: C27H39N7O20P3S | CCO-CYTOSOL | - | - | -

Subsystem: Phenylalanine metabolism